One subsystem of 2702.99 (emmamglass/Gardnerella_Pangenome), a genome-scale metabolic model of Gardnerella vaginalis: 5 reactions and 8 genes.
The model file names no subsystems; reactions are grouped by the subsystem or pathway that their identifiers have in BiGG, VMH, KEGG or MetaCyc, so a group may be only a fragment of its pathway.
The model names genes by KEGG entries, such as cck:Ccar_12890. These are probably homologs, not this organism's own genes.

1. Phosphatidylglycerol:Membrane-Derived-Oligosaccharide-D-Glucose Glycerophosphotransferase, EC 2.7.8.20
   Diglucosyl-diacylglycerol + Phosphatidylglycerol <-> Glycerophosphoglycoglycerolipid + 1,2-Diacyl-sn-glycerol  (cytosol)
   Genes: cck:Ccar_12890

2. UDPglucose:1,2-diacylglycerol 3-D-glucosyltransferase, EC 2.4.1.157, 2.4.1.336
   UDP-glucose + 1,2-Diacyl-sn-glycerol <-> Glcbeta1->3acyl2Gro + UDP  (cytosol)
   Genes: gvg:HMPREF0421_20434

3. ATP:1,2-diacylglycerol 3-phosphotransferase, EC 2.7.1.107
   ATP + 1,2-Diacyl-sn-glycerol <-> ADP + H+ + 1,2-diacyl-sn-glycerol 3-phosphate  (cytosol)
   Genes: apr:Apre_0330 or bpsc:BBPC_0383

4. Acyl-Coa:1-Acyl-Sn-Glycerol-3-Phosphate 2-O-Acyltransferase, EC 2.3.1.51
   1,2-diacyl-sn-glycerol 3-phosphate + CoA + 2 H+ <-> 1-Acyl-sn-glycerol 3-phosphate + Acyl-CoA  (cytosol)
   Genes: aey:CDG81_06980 or gvg:HMPREF0421_20601

5. Sn-Glycerol-3-Phosphate Phosphohydrolase, EC 3.1.3.21
   Glycerol-3-phosphate + H2O -> Glycerol + Phosphate  (cytosol)
   Genes: goq:ACH46_11765 or gvg:HMPREF0421_20592

Subsystem: Glycerolipid metabolism